ec042 (PaulineGHG/aucomana): 5-methoxy-6-methylbenzimidazolyl adenosylcobamide biosynthesis from adenosylcobinamide-GDP
Organism: an organism or community that the file does not name
3 reactions and 5 genes.

reaction | equation | compartment | EC | gene rule | PMID
RXN-19301: Nicotinate-nucleotide--dimethylbenzimidazole phosphoribosyltransferase | β-nicotinate D-ribonucleotide + 5-methoxy-6-methylbenzimidazole → 5-methoxy-6-methylbenzimidazole ribotide phosphate + nicotinate + H+ | cytosol | - | (EC042_1191) or (EC042_2229) or (EC042_1190) | -
RXN-19305: cobalamin synthase | adenosylcobinamide-GDP + 5-methoxy-6-methylbenzimidazole ribotide phosphate → Coα-[α-(5-methoxy-6-methylbenzimidazolyl)]-Coβ-adenosylcobamide 5'-phosphate + GMP + H+ | cytosol | - | EC042_2230 | -
RXN-19322: alpha-ribazole phosphatase | H2O + Coα-[α-(5-methoxy-6-methylbenzimidazolyl)]-Coβ-adenosylcobamide 5'-phosphate → Coα-[α-(5-methoxy-6-methyl-benzimidazolyl)]-Coβ-adenosylcobamide + phosphate | cytosol | - | EC042_0673 | -

Genes: EC042_1191, EC042_2229, EC042_1190, EC042_2230, EC042_0673